Pathway: Carbon metabolism - Thalassobellus suaedae
KEGG pathway tsx01200
Organism: Thalassobellus suaedae (Prokaryotes > Bacteria > Bacteroidota > Thalassobellus)
Genes are placed on KEGG's reference pathway by orthology. The organism may not use every step.
Only part of this genome's gene assignments is listed here.
Class: Pathway map

Glycolysis, core module involving three-carbon compounds (module M00002, complete in this genome)
1. Glycerone phosphate <=> D-Glyceraldehyde 3-phosphate. D-Glyceraldehyde 3-phosphate <=> Glycerone phosphate (R01015, EC 5.3.1.1). Catalysed by triosephosphate isomerase (TIM): tpiA (RHP49_01730).
2. D-Glyceraldehyde 3-phosphate <=> 3-Phospho-D-glyceroyl phosphate. D-Glyceraldehyde 3-phosphate + Orthophosphate + NAD+ <=> 3-Phospho-D-glyceroyl phosphate + NADH + H+ (R01061, EC 1.2.1.12). Catalysed by glyceraldehyde 3-phosphate dehydrogenase (phosphorylating): gap (RHP49_03285), gap (RHP49_14435).
3. 3-Phospho-D-glyceroyl phosphate <=> 3-Phospho-D-glycerate. ATP + 3-Phospho-D-glycerate <=> ADP + 3-Phospho-D-glyceroyl phosphate (R01512, EC 2.7.2.3). Catalysed by phosphoglycerate kinase: RHP49_06965.
4. 3-Phospho-D-glycerate <=> 2-Phospho-D-glycerate. 2-Phospho-D-glycerate <=> 3-Phospho-D-glycerate (R01518, EC 5.4.2.12). Catalysed by 2,3-bisphosphoglycerate-independent phosphoglycerate mutase: gpmI (RHP49_03440).
5. 2-Phospho-D-glycerate <=> Phosphoenolpyruvate. 2-Phospho-D-glycerate <=> Phosphoenolpyruvate + H2O (R00658, EC 4.2.1.11). Catalysed by enolase 1/2/3: eno (RHP49_03710).
6. Phosphoenolpyruvate => Pyruvate. ATP + Pyruvate <=> ADP + Phosphoenolpyruvate (R00200, EC 2.7.1.40). Catalysed by pyruvate kinase: pyk (RHP49_07695).

Citrate cycle, second carbon oxidation, 2-oxoglutarate => oxaloacetate (module M00011, complete in this genome)
1. 2-Oxoglutarate + Enzyme N6-(lipoyl)lysine => [Dihydrolipoyllysine-residue succinyltransferase] S-succinyldihydrolipoyllysine. 2-Oxoglutarate + Thiamin diphosphate <=> 3-Carboxy-1-hydroxypropyl-ThPP + CO2 (R00621, EC 1.2.4.2). Catalysed by 2-oxoglutarate dehydrogenase E1 component: RHP49_08480. Then: 3-Carboxy-1-hydroxypropyl-ThPP + Enzyme N6-(lipoyl)lysine <=> [Dihydrolipoyllysine-residue succinyltransferase] S-succinyldihydrolipoyllysine + Thiamin diphosphate (R03316, EC 1.2.4.2). Catalysed by 2-oxoglutarate dehydrogenase E1 component: RHP49_08480. Alternatively: 2-Oxoglutarate + Enzyme N6-(lipoyl)lysine <=> [Dihydrolipoyllysine-residue succinyltransferase] S-succinyldihydrolipoyllysine + CO2 (R01700, EC 1.2.4.2). Catalysed by 2-oxoglutarate dehydrogenase E1 component: RHP49_08480.
2. [Dihydrolipoyllysine-residue succinyltransferase] S-succinyldihydrolipoyllysine => Succinyl-CoA + Enzyme N6-(dihydrolipoyl)lysine. Succinyl-CoA + Enzyme N6-(dihydrolipoyl)lysine <=> CoA + [Dihydrolipoyllysine-residue succinyltransferase] S-succinyldihydrolipoyllysine (R02570, EC 2.3.1.61). Catalysed by 2-oxoglutarate dehydrogenase E2 component (dihydrolipoamide succinyltransferase): odhB (RHP49_08485), RHP49_11860.
3. Enzyme N6-(dihydrolipoyl)lysine => Enzyme N6-(lipoyl)lysine. Enzyme N6-(dihydrolipoyl)lysine + NAD+ <=> Enzyme N6-(lipoyl)lysine + NADH + H+ (R07618, EC 1.8.1.4). Catalysed by dihydrolipoyl dehydrogenase: lpdA (RHP49_00845), lpdA (RHP49_14285).
- Alternative to steps 1-2: 2-Oxoglutarate <=> Succinyl-CoA. 2 Reduced ferredoxin + Succinyl-CoA + CO2 + 2 H+ <=> 2 Oxidized ferredoxin + 2-Oxoglutarate + CoA (R01197, EC 1.2.7.11, 1.2.7.3). Catalysed by 2-oxoglutarate/2-oxoacid ferredoxin oxidoreductase subunit alpha: RHP49_05195; 2-oxoglutarate/2-oxoacid ferredoxin oxidoreductase subunit beta: RHP49_05190.
4. Succinyl-CoA <=> Succinate. ATP + Succinate + CoA <=> ADP + Orthophosphate + Succinyl-CoA (R00405, EC 6.2.1.5). Catalysed by succinyl-CoA synthetase alpha subunit: sucD (RHP49_15375); succinyl-CoA synthetase beta subunit: sucC (RHP49_01280).
5. Succinate <=> Fumarate. Quinone + Succinate <=> Hydroquinone + Fumarate (R02164, EC 1.3.5.1). Catalysed by succinate dehydrogenase flavoprotein subunit: RHP49_05700; succinate dehydrogenase iron-sulfur subunit: RHP49_05695.
6. Fumarate <=> (S)-Malate. (S)-Malate <=> Fumarate + H2O (R01082, EC 4.2.1.2). Catalysed by fumarate hydratase, class II: fumC (RHP49_14960).
7. (S)-Malate <=> Oxaloacetate. (S)-Malate + NAD+ <=> Oxaloacetate + NADH + H+ (R00342, EC 1.1.1.37). Catalysed by malate dehydrogenase: mdh (RHP49_03550).

Pentose phosphate pathway, non-oxidative phase, fructose-6P => ribose-5P (module M00007, complete in this genome)
1. D-Fructose 6-phosphate + D-Glyceraldehyde 3-phosphate <=> D-Erythrose 4-phosphate + D-Xylulose 5-phosphate (R01067, EC 2.2.1.1). Catalysed by transketolase: RHP49_04500, RHP49_11310, RHP49_11315.
2. D-Erythrose 4-phosphate + D-Fructose 6-phosphate <=> Sedoheptulose 7-phosphate + D-Glyceraldehyde 3-phosphate. Sedoheptulose 7-phosphate + D-Glyceraldehyde 3-phosphate <=> D-Erythrose 4-phosphate + D-Fructose 6-phosphate (R08575, EC 2.2.1.2). Catalysed by transaldolase: fsa (RHP49_04495).
3. Sedoheptulose 7-phosphate + D-Glyceraldehyde 3-phosphate <=> D-Ribose 5-phosphate + D-Xylulose 5-phosphate (R01641, EC 2.2.1.1). Catalysed by transketolase: RHP49_04500, RHP49_11310, RHP49_11315.
4. D-Xylulose 5-phosphate <=> D-Ribulose 5-phosphate. D-Ribulose 5-phosphate <=> D-Xylulose 5-phosphate (R01529, EC 5.1.3.1). Catalysed by ribulose-phosphate 3-epimerase: rpe (RHP49_10380).
5. D-Ribulose 5-phosphate <=> D-Ribose 5-phosphate. D-Ribose 5-phosphate <=> D-Ribulose 5-phosphate (R01056, EC 5.3.1.6). Catalysed by ribose 5-phosphate isomerase B: rpiB (RHP49_07180).

Glycine cleavage system (module M00621, complete in this genome)
1. Glycine + Lipoylprotein <=> [Protein]-S8-aminomethyldihydrolipoyllysine + CO2 (R03425, EC 1.4.4.2). Catalysed by glycine cleavage system P protein (glycine dehydrogenase): gcvP (RHP49_04045).
2. [Protein]-S8-aminomethyldihydrolipoyllysine + Tetrahydrofolate <=> Dihydrolipoylprotein + 5,10-Methylenetetrahydrofolate + Ammonia (R04125, EC 2.1.2.10). Catalysed by glycine cleavage system T protein (aminomethyltransferase): gcvT (RHP49_15900).
3. Dihydrolipoylprotein => Lipoylprotein. Dihydrolipoylprotein + NAD+ <=> Lipoylprotein + NADH + H+ (R03815, EC 1.8.1.4). Catalysed by dihydrolipoyl dehydrogenase: lpdA.
4. From the substrate of step 2: Glycine + Tetrahydrofolate => Ammonia + 5,10-Methylenetetrahydrofolate. Glycine + Tetrahydrofolate + NAD+ <=> 5,10-Methylenetetrahydrofolate + Ammonia + CO2 + NADH + H+ (R01221, EC 1.4.1.27). Catalysed by glycine cleavage system P protein (glycine dehydrogenase): gcvP; dihydrolipoyl dehydrogenase: lpdA; glycine cleavage system T protein (aminomethyltransferase): gcvT; glycine cleavage system H protein: gcvH (RHP49_08785).

Citrate cycle, first carbon oxidation, oxaloacetate => 2-oxoglutarate (module M00010, complete in this genome)
1. Oxaloacetate + Acetyl-CoA <=> Citrate. Citrate + CoA <=> Acetyl-CoA + H2O + Oxaloacetate (R00351, EC 2.3.3.1). Catalysed by citrate synthase: RHP49_03705.
2. Citrate => Isocitrate. Citrate <=> cis-Aconitate + H2O (R01325, EC 4.2.1.3). Catalysed by aconitate hydratase 2 / 2-methylisocitrate dehydratase: RHP49_13085; aconitate hydratase A / 2-methylisocitrate dehydratase: RHP49_13090. Then: Isocitrate <=> cis-Aconitate + H2O (R01900, EC 4.2.1.3). Catalysed by aconitate hydratase 2 / 2-methylisocitrate dehydratase: RHP49_13085; aconitate hydratase A / 2-methylisocitrate dehydratase: RHP49_13090. Alternatively: Citrate <=> Isocitrate (R01324, EC 4.2.1.3). Catalysed by aconitate hydratase 2 / 2-methylisocitrate dehydratase: RHP49_13085; aconitate hydratase A / 2-methylisocitrate dehydratase: RHP49_13090.
3. Isocitrate => 2-Oxoglutarate. Isocitrate + NADP+ <=> Oxalosuccinate + NADPH + H+ (R01899, EC 1.1.1.42). Catalysed by isocitrate dehydrogenase: RHP49_00935. Then: Oxalosuccinate <=> 2-Oxoglutarate + CO2 (R00268, EC 1.1.1.42). Catalysed by isocitrate dehydrogenase: RHP49_00935. Alternatively: Isocitrate + NADP+ <=> 2-Oxoglutarate + CO2 + NADPH + H+ (R00267, EC 1.1.1.42). Catalysed by isocitrate dehydrogenase: RHP49_00935.

Pyruvate oxidation, pyruvate => acetyl-CoA (module M00307, complete in this genome)
1. Pyruvate + Thiamin diphosphate => 2-(alpha-Hydroxyethyl)thiamine diphosphate. Pyruvate + Thiamin diphosphate <=> 2-(alpha-Hydroxyethyl)thiamine diphosphate + CO2 (R00014, EC 1.2.4.1). Catalysed by pyruvate dehydrogenase E1 component subunit alpha: pdhA (RHP49_04140); pyruvate dehydrogenase E1 component subunit beta: RHP49_09215.
2. 2-(alpha-Hydroxyethyl)thiamine diphosphate + Enzyme N6-(lipoyl)lysine <=> [Dihydrolipoyllysine-residue acetyltransferase] S-acetyldihydrolipoyllysine + Thiamin diphosphate (R03270, EC 1.2.4.1). Catalysed by pyruvate dehydrogenase E1 component subunit alpha: pdhA; pyruvate dehydrogenase E1 component subunit beta: RHP49_09215.
3. [Dihydrolipoyllysine-residue acetyltransferase] S-acetyldihydrolipoyllysine => Acetyl-CoA + Enzyme N6-(dihydrolipoyl)lysine. Acetyl-CoA + Enzyme N6-(dihydrolipoyl)lysine <=> CoA + [Dihydrolipoyllysine-residue acetyltransferase] S-acetyldihydrolipoyllysine (R02569, EC 2.3.1.12). Catalysed by pyruvate dehydrogenase E2 component (dihydrolipoyllysine-residue acetyltransferase): RHP49_04135.
- Alternative to steps 1-3: Pyruvate => Acetyl-CoA. Pyruvate + CoA + NAD+ <=> Acetyl-CoA + CO2 + NADH + H+ (R00209, EC 1.2.1.104). Catalysed by pyruvate dehydrogenase E1 component subunit alpha: pdhA; pyruvate dehydrogenase E1 component subunit beta: RHP49_09215; dihydrolipoyl dehydrogenase: lpdA; pyruvate dehydrogenase E2 component (dihydrolipoyllysine-residue acetyltransferase): RHP49_04135. Alternatively: 2 Reduced ferredoxin + Acetyl-CoA + CO2 + 2 H+ <=> 2 Oxidized ferredoxin + Pyruvate + CoA (R01196, EC 1.2.7.1, 1.2.7.11). Catalysed by 2-oxoglutarate/2-oxoacid ferredoxin oxidoreductase subunit alpha: RHP49_05195; 2-oxoglutarate/2-oxoacid ferredoxin oxidoreductase subunit beta: RHP49_05190; pyruvate-ferredoxin/flavodoxin oxidoreductase: nifJ (RHP49_05205). Alternatively: Pyruvate + CoA + Oxidized flavodoxin <=> Acetyl-CoA + CO2 + Reduced flavodoxin (R10866, EC 1.2.8.1). Catalysed by pyruvate-ferredoxin/flavodoxin oxidoreductase: nifJ.
4. Enzyme N6-(dihydrolipoyl)lysine => Enzyme N6-(lipoyl)lysine. Reaction R07618 (lpdA), as in step 3 of module M00011.

Cysteine biosynthesis, serine => cysteine (module M00021, complete in this genome)
1. L-Serine => O-Acetyl-L-serine. L-Serine + Acetyl-CoA <=> O-Acetyl-L-serine + CoA (R00586, EC 2.3.1.30). Catalysed by serine O-acetyltransferase: epsC (RHP49_04845).
2. O-Acetyl-L-serine + Hydrogen sulfide => L-Cysteine. O-Acetyl-L-serine + Hydrogen sulfide <=> L-Cysteine + Acetate (R00897, EC 2.5.1.47). Catalysed by cysteine synthase: cysK (RHP49_12290).

Phosphate acetyltransferase-acetate kinase pathway, acetyl-CoA => acetate (module M00579, complete in this genome)
1. Acetyl-CoA <=> Acetyl phosphate. Acetyl-CoA + Orthophosphate <=> CoA + Acetyl phosphate (R00230, EC 2.3.1.8). Catalysed by phosphate acetyltransferase: pta (RHP49_04800).
2. Acetyl phosphate <=> Acetate. ATP + Acetate <=> ADP + Acetyl phosphate (R00315, EC 2.7.2.1). Catalysed by acetate kinase: RHP49_04805.

CAM (Crassulacean acid metabolism), light (module M00169, complete in this genome)
1. (S)-Malate <=> Pyruvate + CO2. (S)-Malate + NADP+ <=> Pyruvate + CO2 + NADPH + H+ (R00216, EC 1.1.1.40). Catalysed by malate dehydrogenase (oxaloacetate-decarboxylating)(NADP+): RHP49_08770.
2. Pyruvate => Phosphoenolpyruvate. ATP + Pyruvate + Orthophosphate <=> AMP + Phosphoenolpyruvate + Diphosphate (R00206, EC 2.7.9.1). Catalysed by pyruvate, orthophosphate dikinase: ppdK (RHP49_02930).

Reductive citrate cycle (Arnon-Buchanan cycle) (module M00173, partly present)
1. Acetyl-CoA <=> Pyruvate. Reaction R01196 (RHP49_05195, RHP49_05190, nifJ), as in the alternative to steps 1-3 of module M00307. Alternatively: Reaction R10866 (nifJ), as in the alternative to steps 1-3 of module M00307.
2. Pyruvate => Phosphoenolpyruvate. ATP + Pyruvate + H2O <=> AMP + Phosphoenolpyruvate + Orthophosphate (R00199, EC 2.7.9.2). Catalysed by pyruvate, water dikinase: ppsA (RHP49_02350). Alternatively: Reaction R00206 (ppdK), as in step 2 of module M00169.
3. Phosphoenolpyruvate => Oxaloacetate. Orthophosphate + Oxaloacetate <=> H2O + Phosphoenolpyruvate + CO2 (R00345, EC 4.1.1.31). Catalysed by phosphoenolpyruvate carboxylase: RHP49_08150.
4. Oxaloacetate <=> (S)-Malate. Reaction R00342 (mdh), as in step 7 of module M00011.
5. (S)-Malate <=> Fumarate. Reaction R01082 (fumC), as in step 6 of module M00011.
6. Fumarate <=> Succinate. Reaction R02164 (RHP49_05700, RHP49_05695), as in step 5 of module M00011.
7. Succinate <=> Succinyl-CoA. Reaction R00405 (sucD, sucC), as in step 4 of module M00011.
8. Succinyl-CoA <=> 2-Oxoglutarate. Reaction R01197 (RHP49_05195, RHP49_05190), as in the alternative to steps 1-2 of module M00011.
9. 2-Oxoglutarate <=> Isocitrate. Reaction R00267 (RHP49_00935), as in step 3 of module M00010.
10. Isocitrate => cis-Aconitate. Reaction R01900 (RHP49_13085, RHP49_13090), as in step 2 of module M00010.
11. cis-Aconitate => Citrate. Reaction R01325 (RHP49_13085, RHP49_13090), as in step 2 of module M00010.
12. Citrate => (3S)-Citryl-CoA. Reaction R01322.
13. (3S)-Citryl-CoA => Oxaloacetate + Acetyl-CoA. Reaction R00354.

Reductive pentose phosphate cycle (Calvin cycle) (module M00165, partly present)
1. CO2 + D-Ribulose 1,5-bisphosphate => 3-Phospho-D-glycerate. Reaction R00024.
2. 3-Phospho-D-glycerate <=> 3-Phospho-D-glyceroyl phosphate. Reaction R01512 (RHP49_06965), as in step 3 of module M00002.
3. 3-Phospho-D-glyceroyl phosphate <=> D-Glyceraldehyde 3-phosphate. Reaction R01061 (gap), as in step 2 of module M00002.
4. D-Glyceraldehyde 3-phosphate <=> Glycerone phosphate. Reaction R01015 (tpiA), as in step 1 of module M00002.
5. D-Glyceraldehyde 3-phosphate + Glycerone phosphate <=> D-Fructose 1,6-bisphosphate. D-Fructose 1,6-bisphosphate <=> Glycerone phosphate + D-Glyceraldehyde 3-phosphate (R01068, EC 4.1.2.13). Catalysed by fructose-bisphosphate aldolase, class II: fbaA (RHP49_10525).
6. D-Fructose 1,6-bisphosphate => D-Fructose 6-phosphate. D-Fructose 1,6-bisphosphate + H2O <=> D-Fructose 6-phosphate + Orthophosphate (R00762, EC 3.1.3.11). Catalysed by fructose-1,6-bisphosphatase I: fbp (RHP49_08110).
7. D-Fructose 6-phosphate + D-Glyceraldehyde 3-phosphate <=> D-Erythrose 4-phosphate + D-Xylulose 5-phosphate. Reaction R01067 (RHP49_04500, RHP49_11310, RHP49_11315), as in step 1 of module M00007.
8. D-Erythrose 4-phosphate + Glycerone phosphate => Sedoheptulose 1,7-bisphosphate. Sedoheptulose 1,7-bisphosphate <=> Glycerone phosphate + D-Erythrose 4-phosphate (R01829, EC 4.1.2.13). Catalysed by fructose-bisphosphate aldolase, class II: fbaA.
9. From the product of step 7: D-Erythrose 4-phosphate + D-Fructose 6-phosphate <=> Sedoheptulose 7-phosphate + D-Glyceraldehyde 3-phosphate. Reaction R08575 (fsa), as in step 2 of module M00007.
10. From the product of step 8: Sedoheptulose 1,7-bisphosphate => Sedoheptulose 7-phosphate. Reaction R01845.
11. Sedoheptulose 7-phosphate + D-Glyceraldehyde 3-phosphate <=> D-Ribose 5-phosphate + D-Xylulose 5-phosphate. Reaction R01641 (RHP49_04500, RHP49_11310, RHP49_11315), as in step 3 of module M00007.
12. D-Ribose 5-phosphate <=> D-Ribulose 5-phosphate. Reaction R01056 (rpiB), as in step 5 of module M00007.
13. From the product of step 11: D-Xylulose 5-phosphate <=> D-Ribulose 5-phosphate. Reaction R01529 (rpe), as in step 4 of module M00007.
14. D-Ribulose 5-phosphate => D-Ribulose 1,5-bisphosphate. Reaction R01523.

Glycolysis (Embden-Meyerhof pathway), glucose => pyruvate (module M00001, partly present)
1. alpha-D-Glucose => alpha-D-Glucose 6-phosphate. Reaction R01786 or R02189 or R09085.
2. alpha-D-Glucose 6-phosphate <=> D-Fructose 6-phosphate (R13199, EC 5.3.1.9). Catalysed by glucose-6-phosphate isomerase: pgi (RHP49_05895).
3. D-Fructose 6-phosphate => D-Fructose 1,6-bisphosphate. ATP + D-Fructose 6-phosphate <=> ADP + D-Fructose 1,6-bisphosphate (R00756, EC 2.7.1.11). Catalysed by 6-phosphofructokinase 1: pfkA (RHP49_14430).
4. D-Fructose 1,6-bisphosphate <=> Glycerone phosphate + D-Glyceraldehyde 3-phosphate. Reaction R01068 (fbaA), as in step 5 of module M00165.
5. Glycerone phosphate <=> D-Glyceraldehyde 3-phosphate. Reaction R01015 (tpiA), as in step 1 of module M00002.
6. D-Glyceraldehyde 3-phosphate <=> 3-Phospho-D-glyceroyl phosphate. Reaction R01061 (gap), as in step 2 of module M00002.
7. 3-Phospho-D-glyceroyl phosphate <=> 3-Phospho-D-glycerate. Reaction R01512 (RHP49_06965), as in step 3 of module M00002.
8. 3-Phospho-D-glycerate <=> 2-Phospho-D-glycerate. Reaction R01518 (gpmI), as in step 4 of module M00002.
9. 2-Phospho-D-glycerate <=> Phosphoenolpyruvate. Reaction R00658 (eno), as in step 5 of module M00002.
10. Phosphoenolpyruvate => Pyruvate. Reaction R00200 (pyk), as in step 6 of module M00002.

Formaldehyde assimilation, serine pathway (module M00346, partly present)
1. Glycine => L-Serine. 5,10-Methylenetetrahydrofolate + Glycine + H2O <=> Tetrahydrofolate + L-Serine (R00945, EC 2.1.2.1). Catalysed by glycine hydroxymethyltransferase: glyA (RHP49_00315).
2. L-Serine => Hydroxypyruvate. Reaction R00588.
3. Hydroxypyruvate => D-Glycerate. D-Glycerate + NAD+ <=> Hydroxypyruvate + NADH + H+ (R01388, EC 1.1.1.29). Catalysed by glycerate dehydrogenase: RHP49_01150.
4. D-Glycerate => 2-Phospho-D-glycerate. Reaction R08572.
5. 2-Phospho-D-glycerate <=> Phosphoenolpyruvate. Reaction R00658 (eno), as in step 5 of module M00002.
6. Phosphoenolpyruvate => Oxaloacetate. Reaction R00345 (RHP49_08150), as in step 3 of module M00173.
7. Oxaloacetate <=> (S)-Malate. Reaction R00342 (mdh), as in step 7 of module M00011.
8. (S)-Malate => L-Malyl-CoA. Reaction R01256.
9. L-Malyl-CoA <=> Glyoxylate. Reaction R00473.
10. Glyoxylate => Glycine. Reaction R00588.

Semi-phosphorylative Entner-Doudoroff pathway, gluconate => glycerate-3P (module M00308, partly present)
1. D-Gluconic acid => 2-Dehydro-3-deoxy-D-gluconate. Reaction R01538.
2. 2-Dehydro-3-deoxy-D-gluconate => 2-Dehydro-3-deoxy-6-phospho-D-gluconate. ATP + 2-Dehydro-3-deoxy-D-gluconate <=> ADP + 2-Dehydro-3-deoxy-6-phospho-D-gluconate (R01541, EC 2.7.1.45). Catalysed by 2-dehydro-3-deoxygluconokinase: RHP49_05030, RHP49_11595.
3. 2-Dehydro-3-deoxy-6-phospho-D-gluconate <=> D-Glyceraldehyde 3-phosphate + Pyruvate (R05605, EC 4.1.2.14). Catalysed by 2-dehydro-3-deoxyphosphogluconate aldolase / (4S)-4-hydroxy-2-oxoglutarate aldolase: RHP49_05025.
4. D-Glyceraldehyde 3-phosphate <=> 3-Phospho-D-glyceroyl phosphate. Reaction R01061 (gap), as in step 2 of module M00002.
5. 3-Phospho-D-glyceroyl phosphate <=> 3-Phospho-D-glycerate. Reaction R01512 (RHP49_06965), as in step 3 of module M00002.

Serine biosynthesis, glycerate-3P => serine (module M00020, partly present)
1. 3-Phospho-D-glycerate => 3-Phosphonooxypyruvate. 3-Phospho-D-glycerate + NAD+ <=> 3-Phosphonooxypyruvate + NADH + H+ (R01513, EC 1.1.1.95). Catalysed by D-3-phosphoglycerate dehydrogenase / 2-oxoglutarate reductase: RHP49_08065, RHP49_12560.
2. 3-Phosphonooxypyruvate => O-Phospho-L-serine. O-Phospho-L-serine + 2-Oxoglutarate <=> 3-Phosphonooxypyruvate + L-Glutamate (R04173, EC 2.6.1.52). Catalysed by phosphoserine aminotransferase: serC (RHP49_12565).
3. O-Phospho-L-serine => L-Serine. Reaction R00582.

Propanoyl-CoA metabolism, propanoyl-CoA => succinyl-CoA (module M00741, partly present)
1. Propanoyl-CoA => (S)-Methylmalonyl-CoA. Reaction R01859.
2. (S)-Methylmalonyl-CoA => (R)-Methylmalonyl-CoA. (R)-Methylmalonyl-CoA <=> (S)-Methylmalonyl-CoA (R02765, EC 5.1.99.1). Catalysed by methylmalonyl-CoA/ethylmalonyl-CoA epimerase: mce (RHP49_04350), mce (RHP49_07400).
3. (R)-Methylmalonyl-CoA <=> Succinyl-CoA (R00833, EC 5.4.99.2). Catalysed by methylmalonyl-CoA mutase: scpA (RHP49_04315), RHP49_04320, RHP49_10915.

Further reactions
- Acetyl-CoA => Malonyl-CoA. ATP + Acetyl-CoA + HCO3- <=> ADP + Orthophosphate + Malonyl-CoA (R00742, EC 6.4.1.2). Catalysed by acetyl-CoA carboxylase, biotin carboxylase subunit: accC (RHP49_07475); acetyl-CoA carboxylase carboxyl transferase subunit alpha: RHP49_01060; acetyl-CoA carboxylase biotin carboxyl carrier protein: accB (RHP49_07470).
- Crotonoyl-CoA <=> (S)-3-Hydroxybutanoyl-CoA. (S)-3-Hydroxybutanoyl-CoA <=> Crotonoyl-CoA + H2O (R03026, EC 4.2.1.150). Catalysed by short-chain-enoyl-CoA hydratase: RHP49_06505.
- (S)-3-Hydroxybutanoyl-CoA <=> Acetoacetyl-CoA. (S)-3-Hydroxybutanoyl-CoA + NAD+ <=> Acetoacetyl-CoA + NADH + H+ (R01975, EC 1.1.1.35). Catalysed by 3-hydroxyacyl-CoA dehydrogenase: RHP49_02960.
- Acetoacetyl-CoA <=> Acetyl-CoA. 2 Acetyl-CoA <=> CoA + Acetoacetyl-CoA (R00238, EC 2.3.1.9). Catalysed by acetyl-CoA C-acetyltransferase: RHP49_14360.
- (2S)-Ethylmalonyl-CoA <=> (2R)-Ethylmalonyl-CoA (R09979, EC 5.1.99.1). Catalysed by methylmalonyl-CoA/ethylmalonyl-CoA epimerase: mce.
- D-Glucono-1,5-lactone 6-phosphate => 6-Phospho-D-gluconate. D-Glucono-1,5-lactone 6-phosphate + H2O <=> 6-Phospho-D-gluconate (R02035, EC 3.1.1.31). Catalysed by 6-phosphogluconolactonase: RHP49_05115.
- Acetate => Acetyl-CoA. ATP + Acetate + CoA <=> AMP + Diphosphate + Acetyl-CoA (R00235, EC 6.2.1.1). Catalysed by acetyl-CoA synthetase: acs (RHP49_13040).
- 10-Formyltetrahydrofolate => 5,10-Methenyltetrahydrofolate. 5,10-Methenyltetrahydrofolate + H2O <=> 10-Formyltetrahydrofolate + H+ (R01655, EC 3.5.4.9). Catalysed by methylenetetrahydrofolate dehydrogenase (NADP+) / methenyltetrahydrofolate cyclohydrolase: folD (RHP49_03650).
- 5,10-Methenyltetrahydrofolate => 5,10-Methylenetetrahydrofolate. 5,10-Methylenetetrahydrofolate + NADP+ <=> 5,10-Methenyltetrahydrofolate + NADPH (R01220, EC 1.5.1.5). Catalysed by methylenetetrahydrofolate dehydrogenase (NADP+) / methenyltetrahydrofolate cyclohydrolase: folD.
- 5,10-Methylenetetrahydrofolate => 5-Methyltetrahydrofolate. 5-Methyltetrahydrofolate + NAD+ <=> 5,10-Methylenetetrahydrofolate + NADH + H+ (R07168, EC 1.5.1.54). Catalysed by methylenetetrahydrofolate reductase (NADH): metF (RHP49_04820).
- Oxaloacetate => Phosphoenolpyruvate. ATP + Oxaloacetate <=> ADP + Phosphoenolpyruvate + CO2 (R00341, EC 4.1.1.49). Catalysed by phosphoenolpyruvate carboxykinase (ATP): pckA (RHP49_05310), pckA (RHP49_12900).
- D-Ribose 5-phosphate <=> 5-Phospho-alpha-D-ribose 1-diphosphate. ATP + D-Ribose 5-phosphate <=> AMP + 5-Phospho-alpha-D-ribose 1-diphosphate (R01049, EC 2.7.6.1). Catalysed by ribose-phosphate pyrophosphokinase: RHP49_08015.
- (Z)-But-2-ene-1,2,3-tricarboxylate <=> (2S,3R)-3-Hydroxybutane-1,2,3-tricarboxylate. (2S,3R)-3-Hydroxybutane-1,2,3-tricarboxylate <=> (Z)-But-2-ene-1,2,3-tricarboxylate + H2O (R04425, EC 4.2.1.99). Catalysed by aconitate hydratase 2 / 2-methylisocitrate dehydratase: RHP49_13085; aconitate hydratase A / 2-methylisocitrate dehydratase: RHP49_13090.
- (S)-3-Hydroxybutanoyl-CoA <=> Acetoacetyl-CoA. (S)-3-Hydroxybutanoyl-CoA + NADP+ <=> Acetoacetyl-CoA + NADPH + H+ (R01976, EC 1.1.1.157). Catalysed by 3-hydroxybutyryl-CoA dehydrogenase: RHP49_00880.
- D-Glyceraldehyde 3-phosphate => 3-Phospho-D-glycerate. D-Glyceraldehyde 3-phosphate + NADP+ + H2O <=> 3-Phospho-D-glycerate + NADPH + H+ (R01058, EC 1.2.1.9). Catalysed by glyceraldehyde-3-phosphate dehydrogenase (NADP+): RHP49_04595.
- 2-Oxoglutarate => Succinyl-CoA. 2-Oxoglutarate + CoA + NAD+ <=> Succinyl-CoA + CO2 + NADH + H+ (R08549, EC 1.2.1.105). Catalysed by 2-oxoglutarate dehydrogenase E1 component: RHP49_08480; dihydrolipoyl dehydrogenase: lpdA; 2-oxoglutarate dehydrogenase E2 component (dihydrolipoamide succinyltransferase): odhB, RHP49_11860.
- alpha-D-Glucose 6-phosphate <=> beta-D-Fructose 6-phosphate (R02740, EC 5.3.1.9). Catalysed by glucose-6-phosphate isomerase: pgi.
- L-Serine => Ammonia + Pyruvate. L-Serine <=> Pyruvate + Ammonia (R00220, EC 4.3.1.19). Catalysed by threonine dehydratase: ilvA (RHP49_04615).

Modules complete in this genome
- Cysteine biosynthesis, serine => cysteine (M00021)
- Citrate cycle, first carbon oxidation, oxaloacetate => 2-oxoglutarate (M00010)
- Citrate cycle, second carbon oxidation, 2-oxoglutarate => oxaloacetate (M00011)
- Glycolysis, core module involving three-carbon compounds (M00002)
- PRPP biosynthesis, ribose-5P => PRPP (M00005)
- Pentose phosphate pathway, non-oxidative phase, fructose-6P => ribose-5P (M00007)
- Glycine cleavage system (M00621)
- Phosphate acetyltransferase-acetate kinase pathway, acetyl-CoA => acetate (M00579)
- CAM (Crassulacean acid metabolism), dark (M00168)
- Pyruvate oxidation, pyruvate => acetyl-CoA (M00307)
- CAM (Crassulacean acid metabolism), light (M00169)
